Arginine and proline metabolism in an organism or community that the file does not name
Subsystem of P1_A9 (Mvgnu/glyclact), a genome-scale metabolic model of an organism or community that the file does not name. It holds 31 reactions and 46 genes.
The model file names no subsystems; reactions are grouped by the subsystem or pathway that their identifiers have in BiGG, VMH, KEGG or MetaCyc, so a group may be only a fragment of its pathway.

1. Acetylornithine deacetylase (ACODA), EC 3.5.1.14, 3.5.1.16
   N2-Acetyl-L-ornithine + H2O => Acetate + Ornithine  (cytosol)
   Genes: OCCDPDAO_00915 or OCCDPDAO_02898
   Rhea 15941, 15942; KEGG R00669; MetaNetX MNXR95377

2. Ornithine cyclodeaminase (ORNCD), EC 4.3.1.12
   Ornithine <=> Ammonium + L-Proline  (cytosol)
   Genes: OCCDPDAO_05833
   Rhea 24368, 24369; KEGG R00671; MetaNetX MNXR102218

3. Proline oxidase  L proline  NAD (PRO1x), EC 1.5.1.2, 1.5.99.8
   NAD+ + L-Proline => 1-Pyrroline-5-carboxylate + 2 H+ + NADH  (cytosol)
   Genes: OCCDPDAO_04232
   Rhea 14105, 14106; KEGG R01248; MetaNetX MNXR102303

4. 1-pyrroline-5-carboxylate dehydrogenase (P5CD), EC 1.2.1.88, 1.5.1.12
   1-Pyrroline-5-carboxylate + 2 H2O + NAD+ => L-Glutamate + H+ + NADH  (cytosol)
   Genes: OCCDPDAO_04382
   Rhea 16417, 16418; KEGG R00707; MetaNetX MNXR102301

5. N-acetylglutamate synthase (ACGS), EC 2.3.1.1
   Acetyl-CoA + L-Glutamate => N-Acetyl-L-glutamate + CoA + H+  (cytosol)
   Genes: OCCDPDAO_00904 or OCCDPDAO_04188 or OCCDPDAO_05786
   Rhea 24292, 24293; KEGG R00259; MetaNetX MNXR95259

6. Acetylglutamate kinase (ACGK), EC 2.7.2.8
   N-Acetyl-L-glutamate + ATP => N-Acetyl-L-glutamyl 5-phosphate + ADP  (cytosol)
   Genes: OCCDPDAO_00903
   Rhea 14629, 14630; KEGG R02649; MetaNetX MNXR95256

7. N-acetyl-g-glutamyl-phosphate reductase (AGPR), EC 1.2.1.38
   N-Acetyl-L-glutamate 5-semialdehyde + NADP+ + Phosphate <=> N-Acetyl-L-glutamyl 5-phosphate + H+ + NADPH  (cytosol)
   Genes: OCCDPDAO_00905
   Rhea 21588, 21589; KEGG R03443; MetaNetX MNXR95530

8. Acetylornithine transaminase (ACOTA), EC 2.6.1.11
   N2-Acetyl-L-ornithine + 2-Oxoglutarate <=> N-Acetyl-L-glutamate 5-semialdehyde + L-Glutamate  (cytosol)
   Genes: OCCDPDAO_00902 or OCCDPDAO_02823
   Rhea 18049, 18050; KEGG R02283; MetaNetX MNXR95388

9. Glutamate 5-kinase (GLU5K), EC 2.7.2.11
   ATP + L-Glutamate => ADP + L-Glutamate 5-phosphate  (cytosol)
   Genes: OCCDPDAO_02858
   Rhea 14877, 14878; KEGG R00239; MetaNetX MNXR100277

10. Glutamate-5-semialdehyde dehydrogenase (G5SD), EC 1.2.1.41
   L-Glutamate 5-phosphate + H+ + NADPH => L-Glutamate 5-semialdehyde + NADP+ + Phosphate  (cytosol)
   Genes: OCCDPDAO_02859
   Rhea 19541, 19542; KEGG R03313; MetaNetX MNXR99896

11. Ornithine transaminase (ORNTA), EC 2.6.1.13
   2-Oxoglutarate + Ornithine <=> L-Glutamate 5-semialdehyde + L-Glutamate  (cytosol)
   Genes: OCCDPDAO_02823
   Rhea 25160, 25161; KEGG R00667; MetaNetX MNXR102220

12. Pyrroline-5-carboxylate reductase (P5CR), EC 1.5.1.2
   1-Pyrroline-5-carboxylate + 2 H+ + NADPH => NADP+ + L-Proline  (cytosol)
   Genes: OCCDPDAO_00909 or OCCDPDAO_01100 or OCCDPDAO_02856 or OCCDPDAO_05168
   Rhea 14109, 14110; KEGG R01251; MetaNetX MNXR102302

13. PROR
   L-Proline <=> D-Proline + H+  (cytosol)
   Genes: OCCDPDAO_03975 or OCCDPDAO_05614

14. Pyrroline-5-carboxylate reductase(nadh) (P5CRx), EC 1.5.1.2, 1.5.99.8
   1-Pyrroline-5-carboxylate + 2 H+ + NADH => NAD+ + L-Proline  (cytosol)
   Genes: OCCDPDAO_02856
   Rhea 14105, 14106; KEGG R01248; MetaNetX MNXR102303

15. Adenosylmethionine decarboxylase (ADMDC), EC 4.1.1.50
   S-Adenosyl-L-methionine + H+ => S-Adenosylmethioninamine + CO2  (cytosol)
   Genes: OCCDPDAO_03335
   Rhea 15981, 15982; KEGG R00178; MetaNetX MNXR95455

16. Spermidine synthase (SPMS), EC 2.5.1.16
   S-Adenosylmethioninamine + Putrescine => 5-Methylthioadenosine + H+ + Spermidine  (cytosol)
   Genes: OCCDPDAO_01966 or OCCDPDAO_03919
   Rhea 12721, 12722; KEGG R01920; MetaNetX MNXR95860

17. Methylthioadenosine nucleosidase (MTAN), EC 3.2.2.16, 3.2.2.9
   5-Methylthioadenosine + H2O => 5-Methylthio-D-ribose + Adenine  (cytosol)
   Genes: OCCDPDAO_01146 or OCCDPDAO_01699 or OCCDPDAO_02538 or OCCDPDAO_03939
   Rhea 13617, 13618; KEGG R01401; MetaNetX MNXR101744

18. 5-methylthioribose kinase (MTRK), EC 2.7.1.100
   5-Methylthio-D-ribose + ATP => 5-Methylthio-5-deoxy-D-ribose 1-phosphate + ADP + H+  (cytosol)
   Genes: OCCDPDAO_00801
   Rhea 22312, 22313; KEGG R04143; MetaNetX MNXR101760

19. 5-methylthioribose-1-phosphate isomerase (MTRI), EC 5.3.1.23
   5-Methylthio-5-deoxy-D-ribose 1-phosphate <=> 5-Methylthio-5-deoxy-D-ribulose 1-phosphate  (cytosol)
   Genes: OCCDPDAO_00800 or OCCDPDAO_04419
   Rhea 19989, 19990; KEGG R04420; MetaNetX MNXR101759

20. 5-Methylthio-5-deoxy-D-ribulose 1-phosphate dehydratase (MDRPD), EC 4.2.1.109
   5-Methylthio-5-deoxy-D-ribulose 1-phosphate => 2,3-diketo-5-methylthio-1-phosphopentane + H2O  (cytosol)
   Genes: OCCDPDAO_00808
   Rhea 15549, 15550; KEGG R07392; MetaNetX MNXR125830

21. Aminopeptidase (pro-gly) (AMPTASEPG)
   H2O + L-Prolinylglycine => Glycine + L-Proline  (cytosol)
   Genes: OCCDPDAO_04320
   Rhea 28799, 28800; MetaNetX MNXR95829

22. Argininosuccinate synthase (ARGSS), EC 6.3.4.5
   L-Aspartate + ATP + L-Citrulline => AMP + N(omega)-(L-Arginino)succinate + H+ + Diphosphate  (cytosol)
   Genes: OCCDPDAO_03390
   Rhea 10932, 10933; KEGG R01954; MetaNetX MNXR138060

23. Argininosuccinate lyase (ARGSL), EC 4.3.2.1
   N(omega)-(L-Arginino)succinate <=> L-Arginine + Fumarate  (cytosol)
   Genes: OCCDPDAO_01345 or OCCDPDAO_03389
   Rhea 24020, 24021; KEGG R01086; MetaNetX MNXR138059

24. Arginine decarboxylase (ARGDC), EC 4.1.1.19
   L-Arginine + H+ => Agmatine + CO2  (cytosol)
   Genes: OCCDPDAO_00723
   Rhea 17641, 17642; KEGG R00566; MetaNetX MNXR95940

25. Agmatinase (AGMT), EC 3.5.3.11
   Agmatine + H2O => Putrescine + Urea  (cytosol)
   Genes: OCCDPDAO_03920
   Rhea 13929, 13930; KEGG R01157; MetaNetX MNXR95554

26. Putrescine Transaminase (PTRCTA), EC 2.6.1.29, 2.6.1.82
   2-Oxoglutarate + Putrescine => 4-Aminobutanal + L-Glutamate  (cytosol)
   Genes: OCCDPDAO_00273
   Rhea 23816, 23817; KEGG R01155; MetaNetX MNXR103337

27. Aminobutyraldehyde dehydrogenase (ABUTD), EC 1.2.1.-, 1.2.1.19, 1.2.1.3
   4-Aminobutanal + H2O + NAD+ => 4-Aminobutanoate + 2 H+ + NADH  (cytosol)
   Genes: OCCDPDAO_00606 or OCCDPDAO_01350
   Rhea 19105, 19106; KEGG R02549; MetaNetX MNXR95191

28. 4-aminobutyrate transaminase (ABTA), EC 2.6.1.19
   4-Aminobutanoate + 2-Oxoglutarate => L-Glutamate + Succinic semialdehyde  (cytosol)
   Genes: OCCDPDAO_02283 or OCCDPDAO_04397
   Rhea 23352, 23353; KEGG R01648; MetaNetX MNXR95186

29. Succinate-semialdehyde dehydrogenase (NAD) (SSALx), EC 1.2.1.16, 1.2.1.24
   H2O + NAD+ + Succinic semialdehyde => 2 H+ + NADH + Succinate  (cytosol)
   Genes: OCCDPDAO_04399
   Rhea 13217, 13218; KEGG R00713; MetaNetX MNXR104540

30. Succinate-semialdehyde dehydrogenase (NADP) (SSALy), EC 1.2.1.16, 1.2.1.79
   H2O + NADP+ + Succinic semialdehyde => 2 H+ + NADPH + Succinate  (cytosol)
   Genes: OCCDPDAO_04204 or OCCDPDAO_04399
   Rhea 13213, 13214; KEGG R00714; MetaNetX MNXR104541

31. Carbamoyl-phosphate synthase (glutamine-hydrolysing) (CBPS), EC 6.3.5.5
   2 ATP + L-Glutamine + H2O + Bicarbonate => 2 ADP + Carbamoyl phosphate + L-Glutamate + 2 H+ + Phosphate  (cytosol)
   Genes: OCCDPDAO_00643 and OCCDPDAO_00644
   Rhea 18633, 18634; KEGG R00575; MetaNetX MNXR96485